One subsystem of Path2Models BMID000000140671, a genome-scale metabolic model of Clostridium botulinum (strain Okra / Type B1): 6 reactions and 7 genes.
The model assigns no subsystems; reactions are grouped by the KEGG pathway of their KEGG reaction, so a group may be only a fragment of its pathway. Arrows are two-way because the pipeline did not curate directions.

1. Acetyl-CoA:acetyl-CoA C-acetyltransferase, EC 2.3.1.16, 2.3.1.9
   CoA + acetoacetyl-CoA(4-) <-> 2 acetyl-CoA(4-)  (intracellular)
   Genes: CLD_1331

2. L-2-aminoadipate:2-oxoglutarate aminotransferase, EC 2.6.1.39
   2-oxoglutarate + L-2-aminoadipate <-> 2-oxoadipate(2-) + L-glutamate  (intracellular)
   Genes: CLD_2838

3. (S)-3-Hydroxybutanoyl-CoA hydro-lyase, EC 4.2.1.-, 4.2.1.116, 4.2.1.17, 4.2.1.55
   H2O + crotonoyl-CoA(4-) <-> (S)-3-hydroxybutanoyl-CoA(4-)  (intracellular)
   Genes: CLD_1329 or MetaCyc_GCNI_3278_MONOMER

4. (S)-3-Hydroxybutanoyl-CoA:NAD+ oxidoreductase, EC 1.1.1.157, 1.1.1.211, 1.1.1.35
   H(+) + NADH(2-) + acetoacetyl-CoA(4-) <-> (S)-3-hydroxybutanoyl-CoA(4-) + NAD(+)  (intracellular)
   Genes: CLD_1330

5. 4-Trimethylammoniobutanal:NAD+ 1-oxidoreductase, EC 1.2.1.3, 1.2.1.47
   H2O + NAD(+) + 4-trimethylammoniobutanal <-> 2 H(+) + NADH(2-) + 4-(trimethylammonio)butanoate  (intracellular)
   Genes: CLD_3461

6. Butanoyl-CoA:(acceptor) 2,3-oxidoreductase, EC 1.3.1.44, 1.3.8.1, 1.3.99.2
   H(+) + NADH(2-) + crotonoyl-CoA(4-) <-> butanoyl-CoA + NAD(+)  (intracellular)
   Genes: CLD_1332

Subsystem: Lysine degradation